Sulfur metabolism in Shigella flexneri 2a str. 301
Subsystem of Shigella_1 (cgj-tang/MAMBO_MCMC_run), a genome-scale metabolic model of Shigella flexneri 2a str. 301. It holds 4 reactions and 5 genes.
The model file names no subsystems; reactions are grouped by the subsystem or pathway that their identifiers have in BiGG, VMH, KEGG or MetaCyc, so a group may be only a fragment of its pathway.

- HCN + H2S2O3 <=> H+ + Sulfite + Thiocyanate in the cytosol_0. thiosulfate:cyanide sulfurtranserase (EC 2.8.1.1), encoded by fig|198214.7.peg.4066.
- 3 H2O + 3 NADP + H2S <=> 3 NADPH + 3 H+ + Sulfite in the cytosol_0. hydrogen-sulfide:NADP+ oxidoreductase (EC 1.8.1.2, 1.8.2.2), encoded by (fig|198214.7.peg.3308) and (fig|198214.7.peg.3307).
- 3-phosphoadenylylsulfate + trdrd => Adenosine 3-5-bisphosphate + H+ + Sulfite + trdox in the cytosol_0. adenosine 3 5 bisphosphate sulfite oxidized thioredoxin oxidoreductase 3 phosphoadenosine 5 phosphosulfate forming (EC 1.8.4.8), encoded by (fig|198214.7.peg.3306) and unknown gene.
- O2 + FMNH2 + methanesulfonate => H2O + FMN + Formaldehyde + H+ + Sulfite in the cytosol_0. FMNH2-dependent monooxygenase (methanesulfonate) (EC 1.14.14.34), encoded by fig|198214.7.peg.1088.